bin_7_unicycler (gzampieri/coco_paper): Energy Metabolism
Organism: an organism or community that the file does not name
9 reactions and 9 genes.
The model file names no subsystems; reactions are grouped by the subsystem or pathway that their identifiers have in BiGG, VMH, KEGG or MetaCyc, so a group may be only a fragment of its pathway.

1. Menaquinone:FAD oxidoreductase (FADMQOR)
   FADH2 + Menaquinone 8 -> FAD + Menaquinol 8  (cytosol)
   Genes: bin_7_unicycler__3_149 or (bin_7_unicycler__3_149 and bin_7_unicycler__3_150)

2. Quinon:iron(III) oxidoreductase (FERIRDe)
   2 Fe3+ [extracellular space] + Ubiquinol [cytosol] -> 2 Fe2+ [extracellular space] + 2 H+ [extracellular space] + Ubiquinone [cytosol]

3. Flavodoxin : nadp reductase (FLNDPR2r)
   2 Flavodoxin reduced + H+ + NADH + 2 NADP+ <-> 2 Flavodoxin semi oxidized + NAD+ + 2 NADPH  (cytosol)
   Genes: bin_7_unicycler__2_97

4. NADH dehydrogenase (NADHDH)
   3 H+ [cytosol] + NADH [cytosol] + Ubiquinone [cytosol] -> NAD+ [cytosol] + 2 H+ [extracellular space] + Ubiquinol [cytosol]
   Genes: bin_7_unicycler__4_148 or bin_7_unicycler__4_151 or bin_7_unicycler__4_152

5. Ferredoxin : nadp reductase (FRNDPR2r)
   H+ + NADH + 2 NADP+ + Ferredoxin (reduced form 4:2) -> NAD+ + 2 NADPH + Ferredoxin (oxidized form 4:2)  (cytosol)
   Genes: bin_7_unicycler__2_97

6. Ferredoxin NADPH linked hydrogenase (HYDFDN2r)
   2 H2 + NADP+ + Ferredoxin (oxidized form 4:2) <-> 3 H+ + NADPH + Ferredoxin (reduced form 4:2)  (cytosol)
   Genes: bin_7_unicycler__4_148 and bin_7_unicycler__4_151 and bin_7_unicycler__4_152

7. Ferredoxin NADH linked hydrogenase (HYDFDN)
   3 H+ + NADH + Ferredoxin (reduced form 4:2) -> 2 H2 + NAD+ + Ferredoxin (oxidized form 4:2)  (cytosol)
   Genes: (bin_7_unicycler__12_31 and bin_7_unicycler__4_146) or (bin_7_unicycler__4_148 and bin_7_unicycler__4_151 and bin_7_unicycler__4_152)

8. NAD:FAD oxidoreductase (NADFADOR)
   FADH2 + 2 NAD+ + Ferredoxin (reduced form 4:2) <-> FAD + 2 NADH + Ferredoxin (oxidized form 4:2)  (cytosol)
   Genes: bin_7_unicycler__3_149 or (bin_7_unicycler__3_149 and bin_7_unicycler__3_150)

9. Hydrogenase (menaquinone8: 2 protons) (HYD2)
   2 H+ [cytosol] + H2 [cytosol] + Menaquinone 8 [cytosol] -> Menaquinol 8 [cytosol] + 2 H+ [extracellular space]
   Genes: bin_7_unicycler__2_46